One subsystem of SRR22360842_bin.8 (ParkinsonLab/Chicken_microbiome), a genome-scale metabolic model of an organism or community that the file does not name: 14 reactions and 5 genes.

1. chitobiose N-acetylglucosaminohydrolase, EC 3.2.1.52, 3.2.1.29, 3.2.1.30
   H2O + Chitobiose -> 2 N-Acetyl-D-glucosamine  (cytosol)
   Genes: k141_35188_2_1648 or k141_9380_6049_4145

2. D-Glucosamine 1-phosphate 1,6-phosphomutase, EC 5.4.2.10
   D-Glucosamine1-phosphate <-> D-Glucosamine phosphate  (cytosol)
   Genes: k141_49064_276_1595

3. beta-D-Galactosyl-1,4-beta-D-glucosylceramide N-acetylhexosaminohydrolase, EC 3.2.1.52, 3.2.1.29, 3.2.1.30
   H2O + GA2 -> N-Acetyl-D-chondrosamine + LacCer  (cytosol)
   Genes: k141_35188_2_1648 or k141_9380_6049_4145

4. Trihexosylceramide N-acetylhexosaminohydrolase, EC 3.2.1.52, 3.2.1.29, 3.2.1.30
   H2O + Globoside -> N-Acetyl-D-chondrosamine + Trihexosylceramide  (cytosol)
   Genes: k141_35188_2_1648 or k141_9380_6049_4145

5. Acetyl-CoA:D-glucosamine-1-phosphate N-acetyltransferase, EC 2.3.1.157
   Acetyl-CoA + D-Glucosamine1-phosphate -> H+ + CoA + N-Acetyl-D-glucosamine1-phosphate  (cytosol)
   Genes: k141_82571_4067_2718

6. UTP:N-acetyl-alpha-D-glucosamine-1-phosphate uridylyltransferase, EC 2.7.7.23
   UTP + N-Acetyl-D-glucosamine1-phosphate <-> PPi + UDP-N-acetylglucosamine  (cytosol)
   Genes: k141_82571_4067_2718

7. Phosphoenolpyruvate:UDP-N-acetyl-D-glucosamine 1-carboxyvinyl-transferase, EC 2.5.1.7
   UDP-N-acetylglucosamine + Phosphoenolpyruvate -> Phosphate + UDP-N-acetylglucosamine enolpyruvate  (cytosol)
   Genes: k141_61590_4554_3310

8. UDP-N-acetylmuramate:NADP+ oxidoreductase, EC 1.3.1.98, 1.1.1.158
   H+ + NADH + UDP-N-acetylglucosamine enolpyruvate -> NAD + UDP-MurNAc  (cytosol)

9. UDP-N-acetylmuramate:NADP+ oxidoreductase, EC 1.3.1.98, 1.1.1.158
   H+ + NADPH + UDP-N-acetylglucosamine enolpyruvate -> NADP + UDP-MurNAc  (cytosol)

10. N-Acetyl-D-galactosaminyl-(N-acetylneuraminyl)-D-galactosyl-D- glucosylceramide N-acetylhexosaminohydrolase, EC 3.2.1.52, 3.2.1.29, 3.2.1.30
   H2O + GM2 -> N-Acetyl-D-chondrosamine + GM3  (cytosol)
   Genes: k141_35188_2_1648 or k141_9380_6049_4145

11. chitobiose N-acetylglucosaminohydrolase, EC 3.2.1.52, 3.2.1.29, 3.2.1.30
   H2O + Chitobiose -> 2 N-Acetyl-beta-D-glucosamine  (cytosol)
   Genes: k141_35188_2_1648 or k141_9380_6049_4145

12. beta-D-Galactosyl-1,4-beta-D-glucosylceramide N-acetylhexosaminohydrolase, EC 3.2.1.52, 3.2.1.29, 3.2.1.30
   H2O + GA2 -> LacCer + N-Acetyl-beta-D-galactosamine  (cytosol)
   Genes: k141_35188_2_1648 or k141_9380_6049_4145

13. Trihexosylceramide N-acetylhexosaminohydrolase, EC 3.2.1.52, 3.2.1.29, 3.2.1.30
   H2O + Globoside -> Trihexosylceramide + N-Acetyl-beta-D-galactosamine  (cytosol)
   Genes: k141_35188_2_1648 or k141_9380_6049_4145

14. N-Acetyl-D-galactosaminyl-(N-acetylneuraminyl)-D-galactosyl-D- glucosylceramide N-acetylhexosaminohydrolase, EC 3.2.1.52, 3.2.1.29, 3.2.1.30
   H2O + GM2 -> GM3 + N-Acetyl-beta-D-galactosamine  (cytosol)
   Genes: k141_35188_2_1648 or k141_9380_6049_4145

Subsystem: peptidoglycan recycling I